One subsystem of Clostridium spiroforme DSM 1552 (cgj-tang/MAMBO_MCMC_run), a genome-scale metabolic model of Thomasclavelia spiroformis DSM 1552: 46 reactions and 42 genes.
The model file names no subsystems; reactions are grouped by the subsystem or pathway that their identifiers have in BiGG, VMH, KEGG or MetaCyc, so a group may be only a fragment of its pathway.

1. acyl-carrier protein synthase, EC 2.7.8.7
   apoprotein + CoA => acyl carrier protein + H+ + adenosine 3',5'-bismonophosphate(4-)  (cytosol)
   Genes: 0000000.0.peg.1110

2. 4-amino-4-deoxychorismate synthase, EC 2.6.1.85
   chorismate + L-glutamine => 4-amino-4-deoxychorismate + L-glutamate(1-)  (cytosol)
   Genes: 0000000.0.peg.264

3. dihydrofolate synthase, EC 6.3.2.12
   ATP + Dihydropteroate + L-glutamate(1-) => ADP + 7,8-Dihydrofolate + H+ + phosphate  (cytosol)
   Genes: 0000000.0.peg.1510 or 0000000.0.peg.1837

4. dihydrofolate reductase, EC 1.5.1.3
   7,8-Dihydrofolate + H+ + NADPH <=> NADP+ + 5,6,7,8-Tetrahydrofolate  (cytosol)
   Genes: 0000000.0.peg.1629 or 0000000.0.peg.574

5. Glutamyl-tRNA synthetase, EC 6.1.1.17
   ATP + L-glutamate(1-) + tRNA (Glu) => AMP + L-Glutamyl-tRNA(Glu) + Diphosphate  (cytosol)
   Genes: 0000000.0.peg.1242 or 0000000.0.peg.708

6. O-Phospho-4-hydroxy-L-threonine:2-oxoglutarate aminotransferase, EC 2.6.1.52
   L-glutamate(1-) + 2-Oxo-3-hydroxy-4-phosphobutanoate <=> 2-Oxoglutarate + O-Phospho-4-hydroxy-L-threonine  (cytosol)
   Genes: 0000000.0.peg.1917

7. 4-Hydroxy-L-threonine synthase, EC 4.2.3.1
   H2O + O-Phospho-4-hydroxy-L-threonine => 4-Hydroxy-L-threonine + phosphate  (cytosol)
   Genes: 0000000.0.peg.759

8. L-aspartate oxidase, EC 1.4.3.16
   L-aspartate(1-) + Fumarate => H+ + Iminoaspartate + Succinate  (cytosol)

9. quinolinate synthase, EC 4.1.99.-
   Dihydroxyacetone phosphate + Iminoaspartate => 2 H2O + phosphate + quinolinate(2-)  (cytosol)
   Genes: 0000000.0.peg.1479

10. nicotinate-nucleotide diphosphorylase (carboxylating), EC 2.4.2.19
   2 H+ + 5-Phospho-alpha-D-ribose 1-diphosphate + quinolinate(2-) => CO2 + Nicotinate D-ribonucleotide + Diphosphate  (cytosol)
   Genes: 0000000.0.peg.1481

11. L-aspartate oxidase, EC 1.4.3.16
   L-aspartate(1-) + O2 => Hydrogen peroxide + H+ + Iminoaspartate  (cytosol)
   Genes: 0000000.0.peg.1480

12. Cobinamide adenyltransferase, EC 2.5.1.17
   ATP + Cobinamide + H+ <=> Adenosyl cobinamide + triphosphate(5-)  (cytosol)
   Genes: 0000000.0.peg.312

13. cob(I)alamin adenosyltransferase, EC 2.5.1.17
   ATP + Cob(I)alamin + H+ <=> Adenosylcobalamin + triphosphate(5-)  (cytosol)
   Genes: 0000000.0.peg.312

14. coproporphyrinogen oxidase (O2 required), EC 1.3.3.3
   Coproporphyrinogen III + 2 H+ + O2 => 2 CO2 + 2 H2O + Protoporphyrinogen IX  (cytosol)
   Genes: 0000000.0.peg.698

15. dethiobiotin synthase, EC 6.3.3.3
   ATP + CO2 + 7,8-Diaminononanoate => ADP + Dethiobiotin + 3 H+ + phosphate  (cytosol)
   Genes: 0000000.0.peg.900

16. Biotin synthase, EC 2.8.1.6
   S-Adenosyl-L-methionine + Dethiobiotin + Sulfur => Biotin + 5-Deoxyadenosine + H+ + L-methionine  (cytosol)
   Genes: 0000000.0.peg.901

17. dephospho-CoA kinase, EC 2.7.1.24
   ATP + Dephospho-CoA => ADP + CoA + H+  (cytosol)
   Genes: 0000000.0.peg.512

18. 1-deoxy-D-xylulose 5-phosphate synthase, EC 4.1.3.37
   Glyceraldehyde 3-phosphate + H+ + pyruvate => CO2 + 1-deoxy-D-xylulose 5-phosphate  (cytosol)
   Genes: 0000000.0.peg.1151

19. thiazole phosphate synthesis
   ATP + L-cysteine + 1-deoxy-D-xylulose 5-phosphate + L-tyrosine => 4-Hydroxy-benzyl alcohol + 4-Methyl-5-(2-phosphoethyl)-thiazole + L-alanine + AMP + CO2 + H2O + H+ + Diphosphate  (cytosol)
   Genes: 0000000.0.peg.1189 and 0000000.0.peg.75

20. thiamine-phosphate diphosphorylase, EC 2.5.1.3
   2-Methyl-4-amino-5-hydroxymethylpyrimidine diphosphate + 4-Methyl-5-(2-phosphoethyl)-thiazole + H+ => Diphosphate + Thiamin monophosphate  (cytosol)
   Genes: 0000000.0.peg.373

21. Erythrose 4-phosphate dehydrogenase, EC 1.2.1.72
   D-Erythrose 4-phosphate + H2O + NAD+ <=> 4-Phospho-D-erythronate + 2 H+ + NADH  (cytosol)
   Genes: 0000000.0.peg.1968

22. GTP diphosphokinase, EC 2.7.6.5
   ATP + GTP => AMP + Guanosine 3-diphosphate 5-triphosphate + H+  (cytosol)
   Genes: 0000000.0.peg.2236 or 0000000.0.peg.95

23. hydroxyethylthiazole kinase, EC 2.7.1.50
   4-Methyl-5-(2-hydroxyethyl)-thiazole + ATP => 4-Methyl-5-(2-phosphoethyl)-thiazole + ADP + H+  (cytosol)
   Genes: 0000000.0.peg.374

24. hydroxymethylpyrimidine kinase (ATP), EC 2.7.1.49
   4-Amino-5-hydroxymethyl-2-methylpyrimidine + ATP => 4-Amino-2-methyl-5-phosphomethylpyrimidine + ADP + H+  (cytosol)
   Genes: 0000000.0.peg.371

25. phosphomethylpyrimidine kinase, EC 2.7.4.7
   4-Amino-2-methyl-5-phosphomethylpyrimidine + ATP => 2-Methyl-4-amino-5-hydroxymethylpyrimidine diphosphate + ADP  (cytosol)
   Genes: 0000000.0.peg.371

26. 2-C-methyl-D-erythritol 4-phosphate cytidylyltransferase, EC 2.7.7.60
   2-C-methyl-D-erythritol 4-phosphate + CTP + H+ => 4-(cytidine 5-diphospho)-2-C-methyl-D-erythritol + Diphosphate  (cytosol)
   Genes: 0000000.0.peg.2240

27. 4-(cytidine 5-diphospho)-2-C-methyl-D-erythritol kinase, EC 2.7.1.148
   4-(cytidine 5-diphospho)-2-C-methyl-D-erythritol + ATP => 2-phospho-4-(cytidine 5-diphospho)-2-C-methyl-D-erythritol + ADP + H+  (cytosol)
   Genes: 0000000.0.peg.2075

28. 2-C-methyl-D-erythritol 2,4-cyclodiphosphate synthase, EC 4.6.1.12
   2-phospho-4-(cytidine 5-diphospho)-2-C-methyl-D-erythritol => 2-C-methyl-D-erythritol 2,4-cyclodiphosphate + CMP  (cytosol)
   Genes: 0000000.0.peg.707

29. 2C-methyl-D-erythritol 2,4 cyclodiphosphate dehydratase, EC 1.17.7.1
   2-C-methyl-D-erythritol 2,4-cyclodiphosphate + NADH => 1-hydroxy-2-methyl-2-(E)-butenyl 4-diphosphate + H2O + NAD+  (cytosol)
   Genes: 0000000.0.peg.1708

30. 1-hydroxy-2-methyl-2-(E)-butenyl 4-diphosphate reductase (dmpp), EC 1.17.1.2
   1-hydroxy-2-methyl-2-(E)-butenyl 4-diphosphate + H+ + NADH => Dimethylallyl diphosphate + H2O + NAD+  (cytosol)
   Genes: 0000000.0.peg.1703

31. dimethylallyltranstransferase, EC 2.5.1.1
   Dimethylallyl diphosphate + Isopentenyl diphosphate => Geranyl diphosphate + Diphosphate  (cytosol)
   Genes: 0000000.0.peg.1152

32. geranyltranstransferase, EC 2.5.1.10
   Geranyl diphosphate + Isopentenyl diphosphate => Farnesyl diphosphate + Diphosphate  (cytosol)
   Genes: 0000000.0.peg.1152

33. Undecaprenyl diphosphate synthase, EC 2.5.1.31
   Farnesyl diphosphate + 8 Isopentenyl diphosphate => 8 Diphosphate + Undecaprenyl diphosphate  (cytosol)

34. 1-hydroxy-2-methyl-2-(E)-butenyl 4-diphosphate reductase (ipdp), EC 1.17.1.2
   1-hydroxy-2-methyl-2-(E)-butenyl 4-diphosphate + H+ + NADH => H2O + Isopentenyl diphosphate + NAD+  (cytosol)
   Genes: 0000000.0.peg.1703

35. NAD kinase, EC 2.7.1.23
   ATP + NAD+ => ADP + H+ + NADP+  (cytosol)
   Genes: 0000000.0.peg.331

36. NAD synthase (nh3), EC 6.3.1.5
   ATP + Deamino-NAD+ + Ammonium => AMP + H+ + NAD+ + Diphosphate  (cytosol)
   Genes: 0000000.0.peg.938

37. nicotinamide-nucleotide adenylyltransferase, EC 2.7.7.1
   ATP + H+ + NMN => NAD+ + Diphosphate  (cytosol)
   Genes: 428126.7.peg.1127

38. nicotinamidase, EC 3.5.1.19
   H2O + Nicotinamide => Nicotinate + Ammonium  (cytosol)
   Genes: 0000000.0.peg.1229

39. pantothenate kinase, EC 2.7.1.33
   ATP + (R)-Pantothenate => D-4'-Phosphopantothenate + ADP + H+  (cytosol)
   Genes: 0000000.0.peg.1221

40. phosphopantothenoylcysteine decarboxylase, EC 4.1.1.36
   N-((R)-4-Phosphopantothenoyl)-L-cysteine + H+ => CO2 + Pantetheine 4'-phosphate  (cytosol)
   Genes: 0000000.0.peg.1220

41. pyridoxamine kinase, EC 4.2.3.12
   ATP + Pyridoxamine => ADP + H+ + Pyridoxamine 5'-phosphate  (cytosol)
   Genes: 0000000.0.peg.260

42. pyridoxal kinase, EC 1.4.3.6
   ATP + Pyridoxal => ADP + H+ + Pyridoxal 5'-phosphate  (cytosol)
   Genes: 0000000.0.peg.260

43. pyridoxine kinase, EC 3.4.2.1
   ATP + Pyridoxine => ADP + H+ + Pyridoxine 5'-phosphate  (cytosol)
   Genes: 0000000.0.peg.260

44. riboflavin kinase, EC 2.7.1.26
   ATP + Riboflavin => ADP + FMN + H+  (cytosol)
   Genes: 0000000.0.peg.80

45. FMN adenylyltransferase, EC 2.7.7.2
   ATP + FMN + H+ => FAD + Diphosphate  (cytosol)
   Genes: 0000000.0.peg.80

46. FMN reductase, EC 1.5.1.29
   FMN + H+ + NADPH => Reduced FMN + NADP+  (cytosol)
   Genes: 0000000.0.peg.1673

Genes: 0000000.0.peg.759, 0000000.0.peg.1110, 0000000.0.peg.264, 0000000.0.peg.1480, 0000000.0.peg.901, 0000000.0.peg.312, 0000000.0.peg.2075, 0000000.0.peg.698, 0000000.0.peg.900, 0000000.0.peg.1629, 0000000.0.peg.574, 0000000.0.peg.1510, 0000000.0.peg.1837, 0000000.0.peg.1152, 0000000.0.peg.1703, 0000000.0.peg.512, 0000000.0.peg.1151, 0000000.0.peg.1968, 0000000.0.peg.80, 0000000.0.peg.1673, 0000000.0.peg.1242, 0000000.0.peg.708, 0000000.0.peg.2236, 0000000.0.peg.95, 0000000.0.peg.374, 0000000.0.peg.371, 0000000.0.peg.1708, 0000000.0.peg.707, 0000000.0.peg.2240, 0000000.0.peg.331, 0000000.0.peg.938, 428126.7.peg.1127, 0000000.0.peg.1229, 0000000.0.peg.1481, 0000000.0.peg.1917, 0000000.0.peg.1221, 0000000.0.peg.1220, 0000000.0.peg.260, 0000000.0.peg.1479, 0000000.0.peg.1189, 0000000.0.peg.75, 0000000.0.peg.373

Subsystem: Cofactor and Prosthetic Group Biosynthesis